Sesquiterpenoid and triterpenoid biosynthesis - Streptomyces sp. ICC1
KEGG pathway stii00909
Organism: Streptomyces sp. ICC1 (Prokaryotes > Bacteria > Actinomycetota > Streptomyces)
The steps and any description are KEGG's general ones. This genome's genes are matched to them by orthology.
Only part of this genome's gene assignments is listed here.
Class: Metabolism > Metabolism of terpenoids and polyketides

## Reactions
Squalene <=> Diploptene (R07322, EC 5.4.99.17). Catalysed by squalene-hopene/tetraprenyl-beta-curcumene cyclase: shc (DRB96_19725), shc (DRB96_23485).
Squalene => Diplopterol. Squalene + H2O <=> Diplopterol (R07323, EC 4.2.1.129). Catalysed by squalene-hopene/tetraprenyl-beta-curcumene cyclase: shc.
trans,trans-Farnesyl diphosphate => (1E,4S,5E,7R)-Germacra-1(10),5-dien-11-ol. trans,trans-Farnesyl diphosphate + H2O <=> (1E,4S,5E,7R)-Germacra-1(10),5-dien-11-ol + Diphosphate (R07647, EC 4.2.3.22). Catalysed by germacradienol/geosmin synthase: DRB96_30335.
(1E,4S,5E,7R)-Germacra-1(10),5-dien-11-ol => Geosmin. (1E,4S,5E,7R)-Germacra-1(10),5-dien-11-ol + H2O <=> Geosmin + Acetone (R09487, EC 4.1.99.16). Catalysed by germacradienol/geosmin synthase: DRB96_30335.
trans,trans-Farnesyl diphosphate => (-)-Germacrene D. trans,trans-Farnesyl diphosphate <=> (-)-Germacrene D + Diphosphate (R07648, EC 4.2.3.75). Catalysed by germacradienol/geosmin synthase: DRB96_30335.
